EMBL GEMs Parasutterella excrementihominis YIT 11859: Cell Envelope Biosynthesis
Organism: Parasutterella excrementihominis YIT 11859
114 reactions and 32 genes.
The model file names no subsystems; reactions are grouped by the subsystem or pathway that their identifiers have in BiGG, VMH, KEGG or MetaCyc, so a group may be only a fragment of its pathway.

1. 3-oxoacyl-[acyl-carrier-protein] reductase (n-C4:0) (3OAR40), EC 1.1.1.100
   Acetoacetyl-ACP + H+ + NADPH <-> (3R)-3-Hydroxyacyl-[acyl-carrier protein] + NADP+  (cytosol)
   Genes: fabG [WP_008863571_1] or HMPREF9439_RS06400 [WP_008864204_1]

2. 3-hydroxyacyl-[acyl-carrier-protein] dehydratase (n-C4:0) (3HAD40), EC 4.2.1.58
   (3R)-3-Hydroxyacyl-[acyl-carrier protein] -> But-2-enoyl-[acyl-carrier protein] + H2O  (cytosol)
   Genes: fabZ [WP_008812020_1]

3. Enoyl-[acyl-carrier-protein] reductase (NADH) (n-C4:0) (EAR40x), EC 2.3.1.-
   But-2-enoyl-[acyl-carrier protein] + H+ + NADH -> Butyryl-ACP (n-C4:0ACP) + NAD+  (cytosol)
   Genes: HMPREF9439_RS06640 [WP_008810749_1] or HMPREF9439_RS10000 [WP_008864764_1]

4. 3-oxoacyl-[acyl-carrier-protein] synthase (n-C6:0) (3OAS60), EC 2.3.1.86
   Butyryl-ACP (n-C4:0ACP) + H+ + Malonyl-[acyl-carrier protein] -> 3-Oxohexanoyl-[acyl-carrier protein] + Acyl carrier protein + CO2  (cytosol)
   Genes: fabF [WP_008810965_1] or HMPREF9439_RS02400 [WP_008863569_1]

5. 3-oxoacyl-[acyl-carrier-protein] reductase (n-C6:0) (3OAR60), EC 2.3.1.86
   3-Oxohexanoyl-[acyl-carrier protein] + H+ + NADPH <-> (R)-3-Hydroxyhexanoyl-[acyl-carrier protein] + NADP+  (cytosol)
   Genes: fabG [WP_008863571_1] or HMPREF9439_RS06400 [WP_008864204_1]

6. 3-hydroxyacyl-[acyl-carrier-protein] dehydratase (n-C6:0) (3HAD60), EC 4.2.1.59
   (R)-3-Hydroxyhexanoyl-[acyl-carrier protein] -> H2O + Trans-Hex-2-enoyl-[acyl-carrier protein]  (cytosol)
   Genes: fabZ [WP_008812020_1]

7. Enoyl-[acyl-carrier-protein] reductase (NADH) (n-C6:0) (EAR60x), EC 2.3.1.-
   H+ + NADH + Trans-Hex-2-enoyl-[acyl-carrier protein] -> Hexanoyl-ACP (n-C6:0ACP) + NAD+  (cytosol)
   Genes: HMPREF9439_RS06640 [WP_008810749_1] or HMPREF9439_RS10000 [WP_008864764_1]

8. 3-oxoacyl-[acyl-carrier-protein] synthase (n-C8:0) (3OAS80), EC 2.3.1.86
   H+ + Hexanoyl-ACP (n-C6:0ACP) + Malonyl-[acyl-carrier protein] -> 3-Oxooctanoyl-[acyl-carrier protein] + Acyl carrier protein + CO2  (cytosol)
   Genes: fabF [WP_008810965_1] or HMPREF9439_RS02400 [WP_008863569_1]

9. 3-oxoacyl-[acyl-carrier-protein] reductase (n-C8:0) (3OAR80), EC 2.3.1.86
   3-Oxooctanoyl-[acyl-carrier protein] + H+ + NADPH <-> (R)-3-Hydroxyoctanoyl-[acyl-carrier protein] + NADP+  (cytosol)
   Genes: fabG [WP_008863571_1] or HMPREF9439_RS06400 [WP_008864204_1]

10. 3-hydroxyacyl-[acyl-carrier-protein] dehydratase (n-C8:0) (3HAD80), EC 4.2.1.59
   (R)-3-Hydroxyoctanoyl-[acyl-carrier protein] -> H2O + Trans-Oct-2-enoyl-[acyl-carrier protein]  (cytosol)
   Genes: fabZ [WP_008812020_1]

11. Enoyl-[acyl-carrier-protein] reductase (NADH) (n-C8:0) (EAR80x), EC 2.3.1.-
   H+ + NADH + Trans-Oct-2-enoyl-[acyl-carrier protein] -> NAD+ + Octanoyl-ACP (n-C8:0ACP)  (cytosol)
   Genes: HMPREF9439_RS06640 [WP_008810749_1] or HMPREF9439_RS10000 [WP_008864764_1]

12. 3-oxoacyl-[acyl-carrier-protein] synthase (n-C10:0) (3OAS100), EC 2.3.1.86
   H+ + Malonyl-[acyl-carrier protein] + Octanoyl-ACP (n-C8:0ACP) -> 3-Oxodecanoyl-[acyl-carrier protein] + Acyl carrier protein + CO2  (cytosol)
   Genes: fabF [WP_008810965_1] or HMPREF9439_RS02400 [WP_008863569_1]

13. 3-oxoacyl-[acyl-carrier-protein] reductase (n-C10:0) (3OAR100), EC 2.3.1.86
   3-Oxodecanoyl-[acyl-carrier protein] + H+ + NADPH <-> (R)-3-Hydroxydecanoyl-[acyl-carrier protein] + NADP+  (cytosol)
   Genes: fabG [WP_008863571_1] or HMPREF9439_RS06400 [WP_008864204_1]

14. 3-hydroxyacyl-[acyl-carrier-protein] dehydratase (n-C10:0) (3HAD100), EC 4.2.1.59
   (R)-3-Hydroxydecanoyl-[acyl-carrier protein] -> H2O + Trans-Dec-2-enoyl-[acyl-carrier protein]  (cytosol)
   Genes: fabZ [WP_008812020_1]

15. Enoyl-[acyl-carrier-protein] reductase (NADH) (n-C10:0) (EAR100x), EC 2.3.1.-
   H+ + NADH + Trans-Dec-2-enoyl-[acyl-carrier protein] -> Decanoyl-ACP (n-C10:0ACP) + NAD+  (cytosol)
   Genes: HMPREF9439_RS06640 [WP_008810749_1] or HMPREF9439_RS10000 [WP_008864764_1]

16. 3-oxoacyl-[acyl-carrier-protein] synthase (n-C12:0) (3OAS120), EC 2.3.1.86
   Decanoyl-ACP (n-C10:0ACP) + H+ + Malonyl-[acyl-carrier protein] -> 3-Oxododecanoyl-[acyl-carrier protein] + Acyl carrier protein + CO2  (cytosol)
   Genes: fabF [WP_008810965_1] or HMPREF9439_RS02400 [WP_008863569_1]

17. 3-oxoacyl-[acyl-carrier-protein] reductase (n-C12:0) (3OAR120), EC 2.3.1.86
   3-Oxododecanoyl-[acyl-carrier protein] + H+ + NADPH <-> (R)-3-Hydroxydodecanoyl-[acyl-carrier protein] + NADP+  (cytosol)
   Genes: fabG [WP_008863571_1] or HMPREF9439_RS06400 [WP_008864204_1]

18. 3-hydroxyacyl-[acyl-carrier-protein] dehydratase (n-C12:0) (3HAD120), EC 4.2.1.59
   (R)-3-Hydroxydodecanoyl-[acyl-carrier protein] -> H2O + Trans-Dodec-2-enoyl-[acyl-carrier protein]  (cytosol)
   Genes: fabZ [WP_008812020_1]

19. Enoyl-[acyl-carrier-protein] reductase (NADH) (n-C12:0) (EAR120x), EC 2.3.1.-
   H+ + NADH + Trans-Dodec-2-enoyl-[acyl-carrier protein] -> Dodecanoyl-ACP (n-C12:0ACP) + NAD+  (cytosol)
   Genes: HMPREF9439_RS06640 [WP_008810749_1] or HMPREF9439_RS10000 [WP_008864764_1]

20. 3-oxoacyl-[acyl-carrier-protein] synthase (n-C14:0) (3OAS140), EC 2.3.1.86
   Dodecanoyl-ACP (n-C12:0ACP) + H+ + Malonyl-[acyl-carrier protein] -> 3-Oxotetradecanoyl-[acyl-carrier protein] + Acyl carrier protein + CO2  (cytosol)
   Genes: fabF [WP_008810965_1] or HMPREF9439_RS02400 [WP_008863569_1]

21. 3-oxoacyl-[acyl-carrier-protein] reductase (n-C14:0) (3OAR140), EC 2.3.1.86
   3-Oxotetradecanoyl-[acyl-carrier protein] + H+ + NADPH <-> (R)-3-Hydroxytetradecanoyl-[acyl-carrier protein] + NADP+  (cytosol)
   Genes: fabG [WP_008863571_1] or HMPREF9439_RS06400 [WP_008864204_1]

22. 3-hydroxyacyl-[acyl-carrier-protein] dehydratase (n-C14:0) (3HAD140), EC 4.2.1.59
   (R)-3-Hydroxytetradecanoyl-[acyl-carrier protein] -> H2O + Trans-Tetradec-2-enoyl-[acyl-carrier protein]  (cytosol)
   Genes: fabZ [WP_008812020_1]

23. Enoyl-[acyl-carrier-protein] reductase (NADH) (n-C14:0) (EAR140x), EC 2.3.1.-
   H+ + NADH + Trans-Tetradec-2-enoyl-[acyl-carrier protein] -> Myristoyl-ACP (n-C14:0ACP) + NAD+  (cytosol)
   Genes: HMPREF9439_RS06640 [WP_008810749_1] or HMPREF9439_RS10000 [WP_008864764_1]

24. 3-oxoacyl-[acyl-carrier-protein] synthase (n-C16:0) (3OAS160), EC 2.3.1.86
   H+ + Malonyl-[acyl-carrier protein] + Myristoyl-ACP (n-C14:0ACP) -> 3-Oxohexadecanoyl-[acyl-carrier protein] + Acyl carrier protein + CO2  (cytosol)
   Genes: fabF [WP_008810965_1] or HMPREF9439_RS02400 [WP_008863569_1]

25. 3-oxoacyl-[acyl-carrier-protein] reductase (n-C16:0) (3OAR160), EC 2.3.1.86
   3-Oxohexadecanoyl-[acyl-carrier protein] + H+ + NADPH <-> R-3-hydroxypalmitoyl-[acyl-carrier protein] + NADP+  (cytosol)
   Genes: fabG [WP_008863571_1] or HMPREF9439_RS06400 [WP_008864204_1]

26. 3-hydroxyacyl-[acyl-carrier-protein] dehydratase (n-C16:0) (3HAD160), EC 4.2.1.59
   R-3-hydroxypalmitoyl-[acyl-carrier protein] -> H2O + Trans-Hexadec-2-enoyl-[acyl-carrier protein]  (cytosol)
   Genes: fabZ [WP_008812020_1]

27. Enoyl-[acyl-carrier-protein] reductase (NADH) (n-C16:0) (EAR160x), EC 1.3.1.9
   H+ + NADH + Trans-Hexadec-2-enoyl-[acyl-carrier protein] -> NAD+ + Palmitoyl-ACP (n-C16:0ACP)  (cytosol)
   Genes: HMPREF9439_RS06640 [WP_008810749_1] or HMPREF9439_RS10000 [WP_008864764_1]

28. 3-oxoacyl-[acyl-carrier-protein] synthase (n-C18:0) (3OAS180), EC 2.3.1.41
   H+ + Malonyl-[acyl-carrier protein] + Palmitoyl-ACP (n-C16:0ACP) -> 3-Oxooctadecanoyl-[acyl-carrier protein] + Acyl carrier protein + CO2  (cytosol)
   Genes: fabF [WP_008810965_1] or HMPREF9439_RS02400 [WP_008863569_1]

29. 3-oxoacyl-[acyl-carrier-protein] reductase (n-C18:0) (3OAR180), EC 1.1.1.100
   3-Oxooctadecanoyl-[acyl-carrier protein] + H+ + NADPH <-> (R)-3-Hydroxyoctadecanoyl-[acyl-carrier protein] + NADP+  (cytosol)
   Genes: fabG [WP_008863571_1] or HMPREF9439_RS06400 [WP_008864204_1]

30. 3-hydroxyacyl-[acyl-carrier-protein] dehydratase (n-C18:0) (3HAD180), EC 4.2.1.61
   (R)-3-Hydroxyoctadecanoyl-[acyl-carrier protein] -> H2O + Trans-octadec-2-enoyl-[acyl-carrier protein]  (cytosol)
   Genes: fabZ [WP_008812020_1]

31. Enoyl-[acyl-carrier-protein] reductase (NADH) (n-C18:0) (EAR180x), EC 1.3.1.9
   H+ + NADH + Trans-octadec-2-enoyl-[acyl-carrier protein] -> NAD+ + Octadecanoyl-ACP (n-C18:0ACP)  (cytosol)
   Genes: HMPREF9439_RS06640 [WP_008810749_1] or HMPREF9439_RS10000 [WP_008864764_1]

32. Enoyl-[acyl-carrier-protein] reductase (NADPH) (n-C18:0) (EAR180y), EC 1.3.1.10
   H+ + NADPH + Trans-octadec-2-enoyl-[acyl-carrier protein] -> NADP+ + Octadecanoyl-ACP (n-C18:0ACP)  (cytosol)
   Genes: HMPREF9439_RS06640 [WP_008810749_1]

33. Acyl-[acyl-carrier-protein] synthetase (n-C14:0) (AACPS1), EC 6.2.1.20
   Acyl carrier protein + ATP + Tetradecanoate (n-C14:0) -> AMP + Myristoyl-ACP (n-C14:0ACP) + Diphosphate  (cytosol)
   Genes: WP_008810233.1

34. Acyl-[acyl-carrier-protein] synthetase  (n-C14:1) (AACPS2), EC 6.2.1.20
   Acyl carrier protein + ATP + Tetradecenoate (n-C14:1) -> AMP + Diphosphate + Cis-tetradec-7-enoyl-[acyl-carrier protein] (n-C14:1)  (cytosol)
   Genes: WP_008810233.1

35. 3-oxoacyl-[acyl-carrier-protein] synthase (n-C16:1) (3OAS161), EC 2.3.1.41
   H+ + Malonyl-[acyl-carrier protein] + Cis-tetradec-7-enoyl-[acyl-carrier protein] (n-C14:1) -> 3-oxo-cis-palm-9-eoyl-[acyl-carrier protein] + Acyl carrier protein + CO2  (cytosol)
   Genes: fabF [WP_008810965_1] or HMPREF9439_RS02400 [WP_008863569_1]

36. 3-oxoacyl-[acyl-carrier-protein] reductase (n-C16:1) (3OAR161), EC 1.1.1.100
   3-oxo-cis-palm-9-eoyl-[acyl-carrier protein] + H+ + NADPH -> (R)-3-hydroxy-cis-palm-9-eoyl-[acyl-carrier protein] + NADP+  (cytosol)
   Genes: fabG [WP_008863571_1] or HMPREF9439_RS06400 [WP_008864204_1]

37. 3-hydroxyacyl-[acyl-carrier-protein] dehydratase (n-C16:1) (3HAD161), EC 4.2.1.61
   (R)-3-hydroxy-cis-palm-9-eoyl-[acyl-carrier protein] -> H2O + Trans-3-cis-9-palmitoleoyl-[acyl-carrier protein]  (cytosol)
   Genes: fabZ [WP_008812020_1]

38. Enoyl-[acyl-carrier-protein] reductase (NADH) (n-C16:1) (EAR161x), EC 1.3.1.9
   H+ + NADH + Trans-3-cis-9-palmitoleoyl-[acyl-carrier protein] -> Cis-hexadec-9-enoyl-[acyl-carrier protein] (n-C16:1) + NAD+  (cytosol)
   Genes: HMPREF9439_RS06640 [WP_008810749_1] or HMPREF9439_RS10000 [WP_008864764_1]

39. 3-oxoacyl-[acyl-carrier-protein] synthase (n-C18:1) (3OAS181), EC 2.3.1.179
   H+ + Cis-hexadec-9-enoyl-[acyl-carrier protein] (n-C16:1) + Malonyl-[acyl-carrier protein] -> 3-oxo-cis-vacc-11-enoyl-[acyl-carrier protein] + Acyl carrier protein + CO2  (cytosol)
   Genes: fabF [WP_008810965_1] or HMPREF9439_RS02400 [WP_008863569_1]

40. 3-oxoacyl-[acyl-carrier-protein] reductase (n-C18:1) (3OAR181), EC 1.1.1.100
   3-oxo-cis-vacc-11-enoyl-[acyl-carrier protein] + H+ + NADPH -> (R)-3-hydroxy-cis-vacc-11-enoyl-[acyl-carrier protein] + NADP+  (cytosol)
   Genes: fabG [WP_008863571_1] or HMPREF9439_RS06400 [WP_008864204_1]

41. 3-hydroxyacyl-[acyl-carrier-protein] dehydratase (n-C18:1) (3HAD181), EC 4.2.1.61
   (R)-3-hydroxy-cis-vacc-11-enoyl-[acyl-carrier protein] -> H2O + Trans-3-cis-11-vacceoyl-[acyl-carrier protein]  (cytosol)
   Genes: fabZ [WP_008812020_1]

42. Enoyl-[acyl-carrier-protein] reductase (NADH) (n-C18:1) (EAR181x), EC 1.3.1.9
   H+ + NADH + Trans-3-cis-11-vacceoyl-[acyl-carrier protein] -> NAD+ + Cis-octadec-11-enoyl-[acyl-carrier protein] (n-C18:1)  (cytosol)
   Genes: HMPREF9439_RS06640 [WP_008810749_1] or HMPREF9439_RS10000 [WP_008864764_1]

43. Enoyl-[acyl-carrier-protein] reductase (NADPH) (n-C18:1) (EAR181y), EC 1.3.1.10
   H+ + NADPH + Trans-3-cis-11-vacceoyl-[acyl-carrier protein] -> NADP+ + Cis-octadec-11-enoyl-[acyl-carrier protein] (n-C18:1)  (cytosol)
   Genes: HMPREF9439_RS06640 [WP_008810749_1]

44. Acyl-[acyl-carrier-protein] synthetase  (n-C16:0) (AACPS3), EC 6.2.1.20
   Acyl carrier protein + ATP + Hexadecanoate (n-C16:0) -> AMP + Palmitoyl-ACP (n-C16:0ACP) + Diphosphate  (cytosol)
   Genes: WP_008810233.1

45. Acyl-[acyl-carrier-protein] synthetase  (n-C16:1) (AACPS4)
   Acyl carrier protein + ATP + Hexadecenoate (n-C16:1) -> AMP + Cis-hexadec-9-enoyl-[acyl-carrier protein] (n-C16:1) + Diphosphate  (cytosol)
   Genes: WP_008810233.1

46. Acyl-[acyl-carrier-protein] synthetase  (n-C18:1) (AACPS5)
   Acyl carrier protein + ATP + Octadecenoate (n-C18:1) -> AMP + Cis-octadec-11-enoyl-[acyl-carrier protein] (n-C18:1) + Diphosphate  (cytosol)
   Genes: WP_008810233.1

47. Acyl-[acyl-carrier-protein] synthetase  (n-C18:0) (AACPS6), EC 6.2.1.20
   Acyl carrier protein + ATP + Octadecanoate (n-C18:0) -> AMP + Octadecanoyl-ACP (n-C18:0ACP) + Diphosphate  (cytosol)
   Genes: WP_008810233.1

48. Acyl-[acyl-carrier-protein] synthetase  (n-C12:0) (AACPS7), EC 6.2.1.
   Acyl carrier protein + ATP + Dodecanoate (n-C12:0) -> AMP + Dodecanoyl-ACP (n-C12:0ACP) + Diphosphate  (cytosol)
   Genes: WP_008810233.1

49. Acyl-[acyl-carrier-protein] synthetase  (n-C10:0) (AACPS8), EC 6.2.1.20
   Acyl carrier protein + ATP + Decanoate (n-C10:0) -> AMP + Decanoyl-ACP (n-C10:0ACP) + Diphosphate  (cytosol)
   Genes: WP_008810233.1

50. Acyl-[acyl-carrier-protein] synthetase  (n-C8:0) (AACPS9), EC 6.2.1.
   Acyl carrier protein + ATP + Octanoate (n-C8:0) -> AMP + Octanoyl-ACP (n-C8:0ACP) + Diphosphate  (cytosol)
   Genes: WP_008810233.1

51. Enoyl-[acyl-carrier-protein] reductase (NADPH) (n-C16:1) (EAR161y), EC 1.3.1.10
   H+ + NADPH + Trans-3-cis-9-palmitoleoyl-[acyl-carrier protein] -> Cis-hexadec-9-enoyl-[acyl-carrier protein] (n-C16:1) + NADP+  (cytosol)
   Genes: HMPREF9439_RS06640 [WP_008810749_1]

52. Enoyl-[acyl-carrier-protein] reductase (NADPH) (n-C16:0) (EAR160y), EC 1.3.1.10
   H+ + NADPH + Trans-Hexadec-2-enoyl-[acyl-carrier protein] -> NADP+ + Palmitoyl-ACP (n-C16:0ACP)  (cytosol)
   Genes: HMPREF9439_RS06640 [WP_008810749_1]

53. Enoyl-[acyl-carrier-protein] reductase (NADPH) (n-C14:0) (EAR140y), EC 2.3.1.86
   H+ + NADPH + Trans-Tetradec-2-enoyl-[acyl-carrier protein] -> Myristoyl-ACP (n-C14:0ACP) + NADP+  (cytosol)
   Genes: HMPREF9439_RS06640 [WP_008810749_1]

54. Enoyl-[acyl-carrier-protein] reductase (NADPH) (n-C12:0) (EAR120y), EC 2.3.1.86
   H+ + NADPH + Trans-Dodec-2-enoyl-[acyl-carrier protein] -> Dodecanoyl-ACP (n-C12:0ACP) + NADP+  (cytosol)
   Genes: HMPREF9439_RS06640 [WP_008810749_1]

55. Enoyl-[acyl-carrier-protein] reductase (NADPH) (n-C10:0) (EAR100y), EC 2.3.1.86
   H+ + NADPH + Trans-Dec-2-enoyl-[acyl-carrier protein] -> Decanoyl-ACP (n-C10:0ACP) + NADP+  (cytosol)
   Genes: HMPREF9439_RS06640 [WP_008810749_1]

56. Trans-2-decenoyl-ACP isomerase (T2DECAI)
   Trans-Dec-2-enoyl-[acyl-carrier protein] <-> Cis-dec-3-enoyl-[acyl-carrier protein] (n-C10:1)  (cytosol)
   Genes: fabZ [WP_008812020_1]

57. 3-oxoacyl-[acyl-carrier-protein] synthase (n-C12:1) (3OAS121), EC 2.3.1.41
   Cis-dec-3-enoyl-[acyl-carrier protein] (n-C10:1) + H+ + Malonyl-[acyl-carrier protein] -> 3-oxo-cis-dodec-5-enoyl-[acyl-carrier protein] + Acyl carrier protein + CO2  (cytosol)
   Genes: fabF [WP_008810965_1] or HMPREF9439_RS02400 [WP_008863569_1]

58. 3-oxoacyl-[acyl-carrier-protein] reductase (n-C12:1) (3OAR121), EC 1.1.1.100
   3-oxo-cis-dodec-5-enoyl-[acyl-carrier protein] + H+ + NADPH -> (R)-3-hydroxy-cis-dodec-5-enoyl-[acyl-carrier protein] + NADP+  (cytosol)
   Genes: fabG [WP_008863571_1] or HMPREF9439_RS06400 [WP_008864204_1]

59. 3-hydroxyacyl-[acyl-carrier-protein] dehydratase (n-C12:1) (3HAD121), EC 4.2.1.61
   (R)-3-hydroxy-cis-dodec-5-enoyl-[acyl-carrier protein] -> H2O + Trans-3-cis-5-dodecenoyl-[acyl-carrier protein]  (cytosol)
   Genes: fabZ [WP_008812020_1]

60. Enoyl-[acyl-carrier-protein] reductase (NADH) (n-C12:1) (EAR121x), EC 1.3.1.9
   H+ + NADH + Trans-3-cis-5-dodecenoyl-[acyl-carrier protein] -> Cis-dodec-5-enoyl-[acyl-carrier protein] (n-C12:1) + NAD+  (cytosol)
   Genes: HMPREF9439_RS06640 [WP_008810749_1] or HMPREF9439_RS10000 [WP_008864764_1]

61. 3-oxoacyl-[acyl-carrier-protein] synthase (n-C14:1) (3OAS141), EC 2.3.1.41
   Cis-dodec-5-enoyl-[acyl-carrier protein] (n-C12:1) + H+ + Malonyl-[acyl-carrier protein] -> 3-oxo-cis-myristol-7-eoyl-[acyl-carrier protein] + Acyl carrier protein + CO2  (cytosol)
   Genes: fabF [WP_008810965_1] or HMPREF9439_RS02400 [WP_008863569_1]

62. 3-oxoacyl-[acyl-carrier-protein] reductase (n-C14:1) (3OAR141), EC 1.1.1.100
   3-oxo-cis-myristol-7-eoyl-[acyl-carrier protein] + H+ + NADPH -> (R)-3-hydroxy-cis-myristol-7-eoyl-[acyl-carrier protein] + NADP+  (cytosol)
   Genes: fabG [WP_008863571_1] or HMPREF9439_RS06400 [WP_008864204_1]

63. 3-hydroxyacyl-[acyl-carrier-protein] dehydratase (n-C14:1) (3HAD141), EC 4.2.1.61
   (R)-3-hydroxy-cis-myristol-7-eoyl-[acyl-carrier protein] -> H2O + Trans-3-cis-7-myristoleoyl-[acyl-carrier protein]  (cytosol)
   Genes: fabZ [WP_008812020_1]

64. Enoyl-[acyl-carrier-protein] reductase (NADH) (n-C14:1) (EAR141x), EC 1.3.1.9
   H+ + NADH + Trans-3-cis-7-myristoleoyl-[acyl-carrier protein] -> NAD+ + Cis-tetradec-7-enoyl-[acyl-carrier protein] (n-C14:1)  (cytosol)
   Genes: HMPREF9439_RS06640 [WP_008810749_1] or HMPREF9439_RS10000 [WP_008864764_1]

65. Enoyl-[acyl-carrier-protein] reductase (NADPH) (n-C14:1) (EAR141y), EC 1.3.1.10
   H+ + NADPH + Trans-3-cis-7-myristoleoyl-[acyl-carrier protein] -> NADP+ + Cis-tetradec-7-enoyl-[acyl-carrier protein] (n-C14:1)  (cytosol)
   Genes: HMPREF9439_RS06640 [WP_008810749_1]

66. Enoyl-[acyl-carrier-protein] reductase (NADPH) (n-C12:1) (EAR121y), EC 1.3.1.10
   H+ + NADPH + Trans-3-cis-5-dodecenoyl-[acyl-carrier protein] -> Cis-dodec-5-enoyl-[acyl-carrier protein] (n-C12:1) + NADP+  (cytosol)
   Genes: HMPREF9439_RS06640 [WP_008810749_1]

67. Enoyl-[acyl-carrier-protein] reductase (NADPH) (n-C8:0) (EAR80y), EC 2.3.1.86
   H+ + NADPH + Trans-Oct-2-enoyl-[acyl-carrier protein] -> NADP+ + Octanoyl-ACP (n-C8:0ACP)  (cytosol)
   Genes: HMPREF9439_RS06640 [WP_008810749_1]

68. Enoyl-[acyl-carrier-protein] reductase (NADPH) (n-C6:0) (EAR60y), EC 2.3.1.86
   H+ + NADPH + Trans-Hex-2-enoyl-[acyl-carrier protein] -> Hexanoyl-ACP (n-C6:0ACP) + NADP+  (cytosol)
   Genes: HMPREF9439_RS06640 [WP_008810749_1]

69. Enoyl-[acyl-carrier-protein] reductase (NADPH) (n-C4:0) (EAR40y), EC 2.3.1.86
   But-2-enoyl-[acyl-carrier protein] + H+ + NADPH -> Butyryl-ACP (n-C4:0ACP) + NADP+  (cytosol)
   Genes: HMPREF9439_RS06640 [WP_008810749_1]

70. D-alanine-D-alanine ligase (reversible) (ALAALAr), EC 6.3.2.4
   2 D-Alanine + ATP <-> ADP + D-Alanyl-D-alanine + H+ + Phosphate  (cytosol)
   Genes: HMPREF9439_RS10760 [WP_008864879_1]

71. UDP-N-acetylmuramoyl-L-alanyl-D-glutamyl-meso-2,6-diaminopimeloyl-D-alanyl-D-alanine synthetase (UGMDDS), EC 6.3.2.10
   D-Alanyl-D-alanine + ATP + UDP-N-acetylmuramoyl-L-alanyl-D-gamma-glutamyl-meso-2,6-diaminopimelate -> ADP + H+ + Phosphate + UDP-N-acetylmuramoyl-L-alanyl-D-glutamyl-meso-2,6-diaminopimeloyl-D-alanyl-D-alanine  (cytosol)
   Genes: HMPREF9439_RS10790 [WP_008864883_1]

72. Phospho-N-acetylmuramoyl-pentapeptide-transferase (meso-2,6-diaminopimelate) (PAPPT3), EC 2.7.8.13
   Undecaprenyl phosphate + UDP-N-acetylmuramoyl-L-alanyl-D-glutamyl-meso-2,6-diaminopimeloyl-D-alanyl-D-alanine -> Undecaprenyl-diphospho-N-acetylmuramoyl-L-alanyl-D-glutamyl-meso-2,6-diaminopimeloyl-D-alanyl-D-alanine + UMP  (cytosol)
   Genes: WP_008812191.1

73. UDP-N-acetylglucosamine-N-acetylmuramyl-(pentapeptide)pyrophosphoryl-undecaprenol N-acetylglucosamine transferase (UAGPT3), EC 2.4.1.227
   UDP-N-acetyl-D-glucosamine + Undecaprenyl-diphospho-N-acetylmuramoyl-L-alanyl-D-glutamyl-meso-2,6-diaminopimeloyl-D-alanyl-D-alanine -> H+ + Undecaprenyl-diphospho-N-acetylmuramoyl-(N-acetylglucosamine)-L-ala-D-glu-meso-2,6-diaminopimeloyl-D-ala-D-ala + UDP  (cytosol)
   Genes: murG [WP_008864881_1]

74. Fatty-acid-CoA ligase (decanoate transport via vectoral Co-A coupling) (FACOAL100t2pp)
   ATP [cytosol] + CoA [cytosol] + Decanoate (n-C10:0) [periplasm] + H+ [periplasm] -> AMP [cytosol] + Decanoyl-CoA (n-C10:0CoA) [cytosol] + H+ [cytosol] + Diphosphate [cytosol]
   Genes: WP_008810233.1 or HMPREF9439_RS08320 [WP_008864518_1]

75. Fatty-acid-CoA thioesterase (decanoate) (FACOAE100), EC 3.1.2.2
   Decanoyl-CoA (n-C10:0CoA) + H2O -> CoA + Decanoate (n-C10:0) + H+  (cytosol)

76. Fatty-acid-CoA ligase (dodecanoate transport via vectoral Co-A coupling) (FACOAL120t2pp)
   ATP [cytosol] + CoA [cytosol] + Dodecanoate (n-C12:0) [periplasm] + H+ [periplasm] -> AMP [cytosol] + Dodecanoyl-CoA (n-C12:0CoA) [cytosol] + H+ [cytosol] + Diphosphate [cytosol]
   Genes: WP_008810233.1 or HMPREF9439_RS08320 [WP_008864518_1]

77. Fatty-acid-CoA ligase (tetradecanoate transport via vectoral Co-A coupling) (FACOAL140t2pp)
   ATP [cytosol] + CoA [cytosol] + H+ [periplasm] + Tetradecanoate (n-C14:0) [periplasm] -> AMP [cytosol] + H+ [cytosol] + Diphosphate [cytosol] + Tetradecanoyl-CoA (n-C14:0CoA) [cytosol]
   Genes: WP_008810233.1 or HMPREF9439_RS08320 [WP_008864518_1]

78. Fatty-acid-CoA thioesterase (tetradecanoate) (FACOAE140), EC 3.1.2.2
   H2O + Tetradecanoyl-CoA (n-C14:0CoA) -> CoA + H+ + Tetradecanoate (n-C14:0)  (cytosol)

79. Fatty-acid-CoA ligase (tetradecenoate transport via vectoral Co-A coupling) (FACOAL141t2pp)
   ATP [cytosol] + CoA [cytosol] + H+ [periplasm] + Tetradecenoate (n-C14:1) [periplasm] -> AMP [cytosol] + H+ [cytosol] + Diphosphate [cytosol] + Tetradecenoyl-CoA (n-C14:1CoA) [cytosol]
   Genes: WP_008810233.1 or HMPREF9439_RS08320 [WP_008864518_1]

80. Fatty-acid-CoA thioesterase (tetradecenoate) (FACOAE141)
   H2O + Tetradecenoyl-CoA (n-C14:1CoA) -> CoA + H+ + Tetradecenoate (n-C14:1)  (cytosol)

81. Fatty-acid-CoA ligase (hexadecanoate transport via vectoral Co-A coupling) (FACOAL160t2pp)
   ATP [cytosol] + CoA [cytosol] + H+ [periplasm] + Hexadecanoate (n-C16:0) [periplasm] -> AMP [cytosol] + H+ [cytosol] + Palmitoyl-CoA (n-C16:0CoA) [cytosol] + Diphosphate [cytosol]
   Genes: WP_008810233.1 or HMPREF9439_RS08320 [WP_008864518_1]

82. Fatty-acid-CoA thioesterase (hexadecanoate) (FACOAE160), EC 3.1.2.22
   H2O + Palmitoyl-CoA (n-C16:0CoA) -> CoA + H+ + Hexadecanoate (n-C16:0)  (cytosol)

83. Fatty-acid-CoA ligase (hexadecenoate transport via vectoral Co-A coupling) (FACOAL161t2pp)
   ATP [cytosol] + CoA [cytosol] + H+ [periplasm] + Hexadecenoate (n-C16:1) [periplasm] -> AMP [cytosol] + H+ [cytosol] + Hexadecenoyl-CoA (n-C16:1CoA) [cytosol] + Diphosphate [cytosol]
   Genes: WP_008810233.1 or HMPREF9439_RS08320 [WP_008864518_1]

84. Fatty-acid-CoA thioesterase (hexadecenoate) (FACOAE161)
   H2O + Hexadecenoyl-CoA (n-C16:1CoA) -> CoA + H+ + Hexadecenoate (n-C16:1)  (cytosol)

85. Fatty-acid-CoA ligase (octadecanoate transport via vectoral Co-A coupling) (FACOAL180t2pp)
   ATP [cytosol] + CoA [cytosol] + H+ [periplasm] + Octadecanoate (n-C18:0) [periplasm] -> AMP [cytosol] + H+ [cytosol] + Diphosphate [cytosol] + Stearoyl-CoA (n-C18:0CoA) [cytosol]
   Genes: WP_008810233.1 or HMPREF9439_RS08320 [WP_008864518_1]

86. Fatty-acid-CoA thioesterase (octadecanoate) (FACOAE180), EC 3.1.2.2
   H2O + Stearoyl-CoA (n-C18:0CoA) -> CoA + H+ + Octadecanoate (n-C18:0)  (cytosol)

87. Fatty-acid-CoA ligase (octadecenoate transport via vectoral Co-A coupling) (FACOAL181t2pp)
   ATP [cytosol] + CoA [cytosol] + H+ [periplasm] + Octadecenoate (n-C18:1) [periplasm] -> AMP [cytosol] + H+ [cytosol] + Octadecenoyl-CoA (n-C18:1CoA) [cytosol] + Diphosphate [cytosol]
   Genes: WP_008810233.1 or HMPREF9439_RS08320 [WP_008864518_1]

88. Fatty-acid-CoA thioesterase (octadecenoate) (FACOAE181)
   H2O + Octadecenoyl-CoA (n-C18:1CoA) -> CoA + H+ + Octadecenoate (n-C18:1)  (cytosol)

89. Fatty-acid-CoA ligase (hexanoate transport via vectoral Co-A coupling) (FACOAL60t2pp)
   ATP [cytosol] + CoA [cytosol] + H+ [periplasm] + Hexanoate (n-C6:0) [periplasm] -> AMP [cytosol] + H+ [cytosol] + Hexanoyl-CoA (n-C6:0CoA) [cytosol] + Diphosphate [cytosol]
   Genes: WP_008810233.1 or HMPREF9439_RS08320 [WP_008864518_1]

90. Fatty-acid-CoA ligase (octanoate transport via vectoral Co-A coupling) (FACOAL80t2pp)
   ATP [cytosol] + CoA [cytosol] + H+ [periplasm] + Octanoate (n-C8:0) [periplasm] -> AMP [cytosol] + H+ [cytosol] + Octanoyl-CoA (n-C8:0CoA) [cytosol] + Diphosphate [cytosol]
   Genes: WP_008810233.1 or HMPREF9439_RS08320 [WP_008864518_1]

91. Fatty-acid-CoA thioesterase (octanoate) (FACOAE80)
   H2O + Octanoyl-CoA (n-C8:0CoA) -> CoA + H+ + Octanoate (n-C8:0)  (cytosol)

92. Glucosamine-1-phosphate N-acetyltransferase (G1PACT), EC 2.3.1.157
   Acetyl-CoA + D-Glucosamine 1-phosphate -> N-Acetyl-D-glucosamine 1-phosphate + CoA + H+  (cytosol)
   Genes: glmU [WP_008865149_1]

93. UDP-N-acetylglucosamine diphosphorylase (UAGDP), EC 2.7.7.23
   N-Acetyl-D-glucosamine 1-phosphate + H+ + UTP -> Diphosphate + UDP-N-acetyl-D-glucosamine  (cytosol)
   Genes: glmU [WP_008865149_1]

94. UDP-N-acetylglucosamine 1-carboxyvinyltransferase (UAGCVT), EC 2.5.1.7
   Phosphoenolpyruvate + UDP-N-acetyl-D-glucosamine -> Phosphate + UDP-N-acetyl-3-O-(1-carboxyvinyl)-D-glucosamine  (cytosol)
   Genes: murA [WP_008810505_1]

95. UDP-N-acetylenolpyruvoylglucosamine reductase (UAPGR), EC 1.3.1.98
   H+ + NADPH + UDP-N-acetyl-3-O-(1-carboxyvinyl)-D-glucosamine -> NADP+ + UDP-N-acetylmuramate  (cytosol)
   Genes: murB [WP_008864805_1]

96. UDP-N-acetylmuramoyl-L-alanine synthetase (UAMAS), EC 6.3.2.8
   L-Alanine + ATP + UDP-N-acetylmuramate -> ADP + H+ + Phosphate + UDP-N-acetylmuramoyl-L-alanine  (cytosol)
   Genes: murC [WP_008864880_1]

97. UDP-N-acetylmuramoyl-L-alanyl-D-glutamate synthetase (UAMAGS), EC 6.3.2.9
   ATP + D-Glutamate + UDP-N-acetylmuramoyl-L-alanine -> ADP + H+ + Phosphate + UDP-N-acetylmuramoyl-L-alanyl-D-glutamate  (cytosol)
   Genes: murD [WP_008864882_1]

98. UDP-N-acetylmuramoyl-L-alanyl-D-glutamyl-meso-2,6-diaminopimelate synthetase (UAAGDS), EC 6.3.2.13
   Meso-2,6-Diaminoheptanedioate + ATP + UDP-N-acetylmuramoyl-L-alanyl-D-glutamate -> ADP + H+ + Phosphate + UDP-N-acetylmuramoyl-L-alanyl-D-gamma-glutamyl-meso-2,6-diaminopimelate  (cytosol)
   Genes: HMPREF9439_RS10795 [WP_008864884_1]

99. Alpha-D-glucose cytidylyltransferase (G1PCTYT), EC 2.7.7.33
   CTP + D-Glucose 1-phosphate + H+ <-> Diphosphate + CDP-glucose  (cytosol)

100. CDP glucose 4 6 dehydratase (CDPGLC46DH), EC 4.2.1.45
   CDP-glucose -> H2O + CDP-4-dehydro-6-deoxy-D-glucose  (cytosol)

101. CDP 4 dehydro 6 deoxyglucose reductase (CDP4D6DGLCRx)
   H+ + NADH + CDP-4-dehydro-6-deoxy-D-glucose -> H2O + NAD+ + CDP-4-dehydro-3-6-dideoxy-D-glucose  (cytosol)

102. CDP abequose synthase (CDPABEQS)
   H+ + NADH + CDP-4-dehydro-3-6-dideoxy-D-glucose -> NAD+ + CDP-abequose  (cytosol)

103. Glucose-1-phosphate thymidylyltransferase (G1PTT), EC 2.7.7.24
   DTTP + D-Glucose 1-phosphate + H+ -> DTDPglucose + Diphosphate  (cytosol)
   Genes: rfbA [WP_008864691_1]

104. DTDPglucose 4,6-dehydratase (TDPGDH), EC 4.2.1.46
   DTDPglucose -> DTDP-4-dehydro-6-deoxy-D-glucose + H2O  (cytosol)
   Genes: WP_008811142.1 or HMPREF9439_RS02205 [WP_008863534_1] or WP_008864714.1

105. DTDP-4-dehydrorhamnose 3,5-epimerase (TDPDRE), EC 5.1.3.13
   DTDP-4-dehydro-6-deoxy-D-glucose -> DTDP-4-dehydro-6-deoxy-L-mannose  (cytosol)
   Genes: rfbC [WP_008811140_1]

106. DTDP-4-dehydrorhamnose reductase (TDPDRR), EC 1.1.1.133
   DTDP-4-dehydro-6-deoxy-L-mannose + H+ + NADPH -> DTDP-L-rhamnose + NADP+  (cytosol)
   Genes: rfbD [WP_008864697_1]

107. UTP-glucose-1-phosphate uridylyltransferase (irreversible) (GALUi), EC 2.7.7.9
   D-Glucose 1-phosphate + H+ + UTP -> Diphosphate + UDPglucose  (cytosol)
   Genes: galU [WP_008810188_1]

108. GDP-mannose phyrophosphatase (GDPMNP), EC 3.6.1.21
   GDP-D-mannose + H2O -> GMP + 2 H+ + D-Mannose 1-phosphate  (cytosol)

109. Glutamine-fructose-6-phosphate transaminase (GF6PTA), EC 2.6.1.16
   D-Fructose 6-phosphate + L-Glutamine -> D-Glucosamine 6-phosphate + L-Glutamate  (cytosol)
   Genes: glmS [WP_008810374_1]

110. Phosphoglucosamine mutase (PGAMT), EC 5.4.2.10
   D-Glucosamine 1-phosphate <-> D-Glucosamine 6-phosphate  (cytosol)
   Genes: glmM [WP_008810457_1]

111. Glutamate racemase (GLUR), EC 5.1.1.3
   D-Glutamate <-> L-Glutamate  (cytosol)
   Genes: WP_008810724.1

112. Myo-inositol 1-phosphatase (MI1PP), EC 3.1.3.25
   H2O + 1D-myo-Inositol 1-phosphate -> Myo-Inositol + Phosphate  (cytosol)
   Genes: HMPREF9439_RS00395 [WP_008863290_1] or WP_008865016.1

113. O-antigen Acetyl-Transferase (OACT)
   Acetyl-CoA + Undecaprenyl diphosphate galactose-rhamnose-mannose-abequose -> CoA + Undecaprenyl diphosphate galactose-rhamnose-mannose-abequose-acetyl  (cytosol)

114. Undecaprenyl-diphosphatase (UDCPDP)
   H2O + Undecaprenyl diphosphate -> H+ + Phosphate + Undecaprenyl phosphate  (cytosol)
   Genes: HMPREF9439_RS08500 [WP_008810526_1]